One subsystem of Path2Models BMID000000140294, a genome-scale metabolic model of Rhodomicrobium vannielii (strain ATCC 17100 / ATH 3.1.1 / DSM 162 / LMG 4299): 52 reactions and 56 genes.
The model assigns no subsystems; reactions are grouped by the KEGG pathway of their KEGG reaction, so a group may be only a fragment of its pathway. Arrows are two-way because the pipeline did not curate directions.

- UDP + ADP ⇌ ATP + UMP(2-) in the intracellular. ATP:UMP phosphotransferase (EC 2.7.4.14, 2.7.4.22, 2.7.4.25, 2.7.4.4), encoded by Rvan_1997 or Rvan_0913 or MetaCyc_GHZT_2024_MONOMER or MetaCyc_GHZT_926_MONOMER. KEGG R00158.
- H(+) + orotidine 5'-phosphate(3-) ⇌ CO(2) + UMP(2-) in the intracellular. orotidine-5'-phosphate carboxy-lyase (UMP-forming) (EC 4.1.1.23), encoded by Rvan_3069 or MetaCyc_GHZT_3111_MONOMER. KEGG R00965.
- H2O + UDP-D-glucose(2-) ⇌ 2 H(+) + UMP(2-) + alpha-D-glucose 1-phosphate(2-) in the intracellular. UDP-glucose glucophosphohydrolase (EC 3.6.1.45, 3.6.1.8, 3.6.1.9), encoded by Rvan_0875. KEGG R00287.
- H(+) + diphosphate(3-) + UMP(2-) ⇌ UTP (3-) + H2O in the intracellular. Uridine triphosphate pyrophosphohydrolase (EC 3.1.3.31, 3.1.4.1, 3.6.1.19, 3.6.1.23, 3.6.1.8, 3.6.1.9), encoded by Rvan_0875 or Rvan_1629. KEGG R00662.
- diphosphate(3-) + A 3'-phosphopolynucleotide ⇌ UTP (3-) + A 3'-phosphopolynucleotide in the intracellular. UTP:RNA uridylyltransferase (EC 2.7.7.48, 2.7.7.52, 2.7.7.6), encoded by Rvan_2270 or Rvan_2649 or Rvan_2650 or Rvan_3004. KEGG R00443.
- UDP + A 3'-phosphopolynucleotide ⇌ A 3'-phosphopolynucleotide + phosphate in the intracellular. polyribonucleotide:phosphate uridylyltransferase (EC 2.7.7.8), encoded by Rvan_0069. KEGG R00438.
- A 3'-phosphopolynucleotide + CTP(3-) ⇌ diphosphate(3-) + A 3'-phosphopolynucleotide in the intracellular. CTP:RNA cytidylyltransferase (DNA-directed) (EC 2.7.7.48, 2.7.7.6), encoded by Rvan_2270 or Rvan_2649 or Rvan_2650 or Rvan_3004. KEGG R00442.
- CDP + A 3'-phosphopolynucleotide ⇌ A 3'-phosphopolynucleotide + phosphate in the intracellular. polyribonucleotide:phosphate cytidylyltransferase (EC 2.7.7.8), encoded by Rvan_0069. KEGG R00440.
- orotate + 5-phosphoribosyl diphosphate ⇌ diphosphate(3-) + orotidine 5'-phosphate(3-) in the intracellular. Orotidine-5'-phosphate:diphosphate phospho-alpha-D-ribosyl-transferase (EC 2.4.2.10), encoded by Rvan_2268 or MetaCyc_GHZT_2305_MONOMER. KEGG R01870.
- diphosphate(3-) + DNA ⇌ dCTP(3-) + DNA in the intracellular. Deoxycytidine triphosphate:DNA deoxynucleotidyltransferase (DNA-directed) (EC 2.7.7.7), encoded by Rvan_0003 or Rvan_1574 or Rvan_1983 or Rvan_2172 or Rvan_2337 or Rvan_2687 or Rvan_2866 or Rvan_3193. KEGG R00377.
- thioredoxin + CTP(3-) ⇌ thioredoxin disulfide + H2O + dCTP(3-) in the intracellular. 2'-Deoxyuridine 5'-triphosphate:oxydized-thioredoxin 2'-oxidoreductase (EC 1.17.4.2), encoded by Rvan_1834. KEGG R02022.
- H(+) + ATP + dCDP ⇌ dCTP(3-) + ADP in the intracellular. ATP:dCDP phosphotransferase (EC 2.7.4.6), encoded by Rvan_0853 or MetaCyc_GHZT_862_MONOMER. KEGG R02326.
- H(+) + H2O + dCTP(3-) ⇌ NH4(+) + dUTP(3-) in the intracellular. dCTP aminohydrolase (EC 3.5.4.13, 3.5.4.14), encoded by Rvan_3254 or MetaCyc_GHZT_3298_MONOMER. KEGG R02325.
- thioredoxin disulfide + H2O + dUTP(3-) ⇌ UTP (3-) + thioredoxin in the intracellular. 2'-Deoxyuridine 5'-triphosphate:oxydized-thioredoxin 2'-oxidoreductase (EC 1.17.4.2), encoded by Rvan_1834. KEGG R02023.
- thioredoxin + UDP ⇌ thioredoxin disulfide + H2O + dUDP in the intracellular. 2'-Deoxyuridine 5'-diphosphate:oxidized-thioredoxin 2'-oxidoreductase (EC 1.17.4.1), encoded by Rvan_1666 or Rvan_2861 or MetaCyc_GHZT_2903_MONOMER. KEGG R02018.
- H(+) + ATP + dUDP ⇌ dUTP(3-) + ADP in the intracellular. ATP:dUDP phosphotransferase (EC 2.7.4.6), encoded by Rvan_0853. KEGG R02331.
- H2O + dUTP(3-) ⇌ H(+) + diphosphate(3-) + dUMP in the intracellular. dUTP nucleotidohydrolase (EC 3.6.1.19, 3.6.1.23), encoded by Rvan_2286 or Rvan_1629 or MetaCyc_GHZT_2323_MONOMER. KEGG R02100.
- dUDP + ADP ⇌ dUMP + ATP in the intracellular. ATP:dUMP phosphotransferase (EC 2.7.4.14, 2.7.4.22, 2.7.4.25, 2.7.4.4, 2.7.4.9, 2.7.4.-), encoded by Rvan_2416. KEGG R02098.
- (6R)-5,10-methylenetetrahydrofolate + dUMP ⇌ dTMP + dihydrofolate(2-) in the intracellular. 5,10-Methylenetetrahydrofolate:dUMP C-methyltransferase (EC 2.1.1.45), encoded by Rvan_1008 or MetaCyc_GHZT_1021_MONOMER. KEGG R02101.
- dTDP + ADP ⇌ dTMP + ATP in the intracellular. ATP:dTMP phosphotransferase (EC 2.7.4.12, 2.7.4.9), encoded by Rvan_2416 or MetaCyc_GHZT_2454_MONOMER. KEGG R02094.
- H(+) + dTMP + ADP ⇌ ATP + thymidine in the intracellular. ATP:thymidine 5'-phosphotransferase (EC 2.7.1.21), no gene assigned. KEGG R01567.
- thymidine + phosphate ⇌ thymine + 2-deoxy-alpha-D-ribose 1-phosphate(2-) in the intracellular. thymidine:phosphate deoxy-alpha-D-ribosyltransferase (EC 2.4.2.2, 2.4.2.4), no gene assigned. KEGG R01570.
- H(+) + H2O + dCMP(2-) ⇌ NH4(+) + dUMP in the intracellular. dCMP aminohydrolase (EC 3.5.4.12, 3.5.4.14), encoded by MetaCyc_GHZT_248_MONOMER or MetaCyc_GHZT_3142_MONOMER. KEGG R01663.
- H(+) + H2O + CTP(3-) ⇌ UTP (3-) + NH4(+) in the intracellular. CTP aminohydrolase (EC 3.5.4.13), encoded by Rvan_3254. KEGG R00568.
- 2 H(+) + CTP(3-) + ADP + phosphate ⇌ UTP (3-) + NH4(+) + ATP in the intracellular. UTP:ammonia ligase (ADP-forming) (EC 6.3.4.2), encoded by Rvan_0361. KEGG R00571.
- H(+) + H2O + cytosine ⇌ NH4(+) + uracil in the intracellular. Cytosine aminohydrolase (EC 3.5.4.1), no gene assigned. KEGG R00974.
- H(+) + H2O + cytidine ⇌ NH4(+) + uridine in the intracellular. Cytidine aminohydrolase (EC 3.5.4.5), no gene assigned. KEGG R01878.
- H(+) + uridine + GTP ⇌ H(+) + GDP(2-) + UMP(2-) in the intracellular. GTP:uridine 5'-phosphotransferase (EC 2.7.1.48), no gene assigned. KEGG R00968.
- H(+) + cytidine + GTP ⇌ H(+) + GDP(2-) + CMP in the intracellular. GTP:cytidine 5'-phosphotransferase (EC 2.7.1.-, 2.7.1.48), no gene assigned. KEGG R00517.
- H(+) + ADP + UMP(2-) ⇌ uridine + ATP in the intracellular. ATP:uridine 5'-phosphotransferase (EC 2.7.1.48), no gene assigned. KEGG R00964.
- uridine + phosphate ⇌ uracil + alpha-D-ribose 1-phosphate(2-) in the intracellular. Uridine:phosphate alpha-D-ribosyltransferase (EC 2.4.2.2, 2.4.2.3), no gene assigned. KEGG R01876.
- uracil + 5-phosphoribosyl diphosphate ⇌ diphosphate(3-) + UMP(2-) in the intracellular. UMP:diphosphate phospho-alpha-D-ribosyltransferase (EC 2.4.2.9), no gene assigned. KEGG R00966.
- diphosphate(3-) + DNA ⇌ dTTP(3-) + DNA in the intracellular. deoxythymidine triphosphate:DNA deoxynucleotidyltransferase (DNA-directed) (EC 2.7.7.7), encoded by Rvan_0003 or Rvan_1574 or Rvan_1983 or Rvan_2172 or Rvan_2337 or Rvan_2687 or Rvan_2866 or Rvan_3193. KEGG R00378.
- H(+) + dTDP + ATP ⇌ dTTP(3-) + ADP in the intracellular. ATP:dTDP phosphotransferase (EC 2.7.4.6), encoded by Rvan_0853 or MetaCyc_GHZT_862_MONOMER. KEGG R02093.
- H2O + CTP(3-) ⇌ H(+) + diphosphate(3-) + CMP in the intracellular. CTP diphosphohydrolase (diphosphate-forming) (EC 3.6.1.-, 3.6.1.19, 3.6.1.8), encoded by Rvan_0875. KEGG R00515.
- H(+) + UDP + ATP ⇌ UTP (3-) + ADP in the intracellular. ATP:UDP phosphotransferase (EC 2.7.4.6), encoded by Rvan_0853 or MetaCyc_GHZT_862_MONOMER. KEGG R00156.
- 2 H(+) + CTP(3-) + ADP + L-glutamate + phosphate ⇌ UTP (3-) + H2O + ATP + L-glutamine zwitterion in the intracellular. UTP:L-glutamine amido-ligase (ADP-forming) (EC 6.3.4.2), encoded by Rvan_0361 or MetaCyc_GHZT_364_MONOMER. KEGG R00573.
- H2O + 2 ATP + L-glutamine zwitterion + bicarbonate ⇌ 2 H(+) + carbamoyl phosphate(2-) + 2 ADP + L-glutamate + phosphate in the intracellular. hydrogen-carbonate:L-glutamine amido-ligase (ADP-forming, carbamate-phosphorylating) (EC 6.3.5.5), encoded by Rvan_2163 or Rvan_3501 or MetaCyc_GHZT_709_MONOMER or MetaCyc_GHZT_2193_MONOMER or MetaCyc_GHZT_2622_MONOMER or MetaCyc_GHZT_3494_MONOMER or MetaCyc_GHZT_3548_MONOMER. KEGG R00575.
- H(+) + N-carbamoyl-L-aspartate(2-) + phosphate ⇌ carbamoyl phosphate(2-) + L-aspartate(1-) in the intracellular. carbamoyl-phosphate:L-aspartate carbamoyltransferase (EC 2.1.3.2), encoded by MetaCyc_GHZT_2193_MONOMER. KEGG R01397.
- H(+) + thioredoxin disulfide + NADPH ⇌ thioredoxin + NADP(+) in the intracellular. NADPH:oxidized-thioredoxin oxidoreductase (EC 1.6.4.5, 1.8.1.9), encoded by Rvan_0445 or Rvan_0694 or Rvan_2155 or MetaCyc_GHZT_2185_MONOMER. KEGG R02016.
- H(+) + 3-oxopropanoate + NADPH ⇌ NADP(+) + 3-hydroxypropanoate in the intracellular. 3-hydroxypropionate:NADP+ oxidoreductase (EC 1.1.1.-, 1.1.1.298), encoded by Rvan_1173. KEGG R09289.
- thioredoxin + CDP ⇌ thioredoxin disulfide + H2O + dCDP in the intracellular. 2'-Deoxycytidine diphosphate:oxidized-thioredoxin 2'-oxidoreductase (EC 1.17.4.1), encoded by Rvan_1666 or Rvan_2861 or MetaCyc_GHZT_1691_MONOMER. KEGG R02024.
- dCDP + ADP ⇌ dCMP(2-) + ATP in the intracellular. ATP:dCMP phosphotransferase (EC 2.7.4.14, 2.7.4.25, 2.7.4.-), encoded by Rvan_0913 or MetaCyc_GHZT_926_MONOMER. KEGG R01665.
- H2O + dCDP ⇌ H(+) + dCMP(2-) + phosphate in the intracellular. dCDP nucleotidohydrolase (EC 3.6.1.12, 3.6.1.15, 3.6.1.19, 3.6.1.6, 3.6.1.9), encoded by Rvan_0913. KEGG R01667.
- orotate + succinate(2-) ⇌ (S)-dihydroorotate + fumarate(2-) in the intracellular. (S)-dihydroorotate:fumarate oxidoreductase (EC 1.3.98.1), encoded by Rvan_1115 or MetaCyc_GHZT_1129_MONOMER. KEGG R01867.
- orotate + a quinol ⇌ a quinone + (S)-dihydroorotate in the intracellular. (S)-dihydroorotate:quinone oxidoreductase (EC 1.3.5.2), encoded by Rvan_1115. KEGG R01868.
- H(+) + NADH(2-) + orotate ⇌ (S)-dihydroorotate + NAD(+) in the intracellular. (S)-dihydroorotate:NAD+ oxidoreductase (EC 1.3.1.14, 1.3.3.2, 1.3.99.11), encoded by Rvan_1115. KEGG R01869.
- H2O + (S)-dihydroorotate ⇌ H(+) + N-carbamoyl-L-aspartate(2-) in the intracellular. (S)-dihydroorotate amidohydrolase (EC 3.5.2.3), encoded by MetaCyc_GHZT_2193_MONOMER. KEGG R01993.
- H(+) + CMP + ADP ⇌ ATP + cytidine in the intracellular. ATP:cytidine 5'-phosphotransferase (EC 2.7.1.-, 2.7.1.48, 2.7.1.76), no gene assigned. KEGG R00513.
- H(+) + CDP + ATP ⇌ CTP(3-) + ADP in the intracellular. ATP:CDP phosphotransferase (EC 2.7.4.3, 2.7.4.6), encoded by Rvan_0853 or MetaCyc_GHZT_862_MONOMER. KEGG R00570.
- H2O + CTP(3-) ⇌ H(+) + CDP + phosphate in the intracellular. CTP phosphohydrolase (EC 3.1.3.2, 3.1.3.8, 3.1.4.16, 3.1.4.37, 3.6.1.15, 3.6.1.28, 3.6.1.3, 3.6.1.5, 3.6.1.6, 3.6.1.9, 3.6.3.44, 3.6.4.1, 3.6.4.12, 3.6.4.13, 3.6.4.2, 3.6.4.8, 3.6.4.9), no gene assigned. KEGG R00569.
- CDP + ADP ⇌ ATP + CMP in the intracellular. ATP:CMP phosphotransferase (EC 2.7.4.14, 2.7.4.25, 2.7.4.3), encoded by Rvan_0913 or MetaCyc_GHZT_926_MONOMER. KEGG R00512.

Subsystem: Pyrimidine metabolism